One subsystem of Generated from BioCyc Pathway/Genome Database (SMRUCC/GCModeller), a genome-scale metabolic model of an organism or community that the file does not name: 3 reactions and 3 genes.

- cob(I)yrinate a,c-diamide + ATP -> adenosyl-cobyrinate a,c-diamide + PPPi in the CCO-CYTOSOL. ATP:cob(I)yrinic acid-a,c-diamide Cobeta-adenosyltransferase (EC 2.5.1.17), encoded by XC_1094.
- adenosyl-cobyrinate a,c-diamide + 4 L-glutamine + 4 ATP + 4 H2O -> 4 H+ + 4 L-glutamate + adenosylcobyrate + 4 ADP + 4 phosphate in the CCO-CYTOSOL. adenosylcobyric acid synthase (glutamine-hydrolysing) (EC 6.3.5.10), encoded by XC_1097.
- adenosylcobyrate + (R)-1-amino-2-propanol O-2-phosphate + ATP -> H+ + adenosyl-cobinamide phosphate + ADP + phosphate in the CCO-CYTOSOL. adenosylcobyric acid:(R)-1-aminopropan-2-yl phosphate ligase (EC 6.3.1.10), encoded by XC_1096.

Genes: XC_1097, XC_1094, XC_1096

Subsystem: PWY-5508, PWY-5509